AGORA2 Helicobacter pylori NQ4099: Exchange/demand reaction
Organism: Helicobacter pylori NQ4099
127 reactions and 105 genes.
Reactions are grouped by the subsystem they have in other AGORA2 strains.

reaction | equation | compartment | EC | gene rule | PMID
DM_atp_c_: Demand for ATP, Cytosolic | ATP + H2O -> ADP + H+ + phosphate | cytoplasm | - | - | -
dreplication: DNA replication | -> DNA replication | cytoplasm | - | AYS69_RS03785 and (WP_001182020.1 or AYS69_RS03220) and unknown gene and AYS69_RS07395 and unknown genes and (WP_000601532.1 or AYS69_RS00525) and AYS69_RS04185 and unknown genes and AYS69_RS04540 and AYS69_RS07765 and (WP_000482470.1 or AYS69_RS06780) and (AYS69_RS01530 or WP_000681465.1 or WP_000655253.1 or AYS69_RS01030) and unknown gene and (WP_001153777.1 or AYS69_RS04460) and unknown genes and AYS69_RS03215 and unknown genes | -
pbiosynthesis: Protein biosynthesis | -> Protein biosynthesis | cytoplasm | - | unknown genes and AYS69_RS03475 and AYS69_RS07085 and AYS69_RS04260 and AYS69_RS06760 and AYS69_RS07045 and AYS69_RS06785 and AYS69_RS07175 and AYS69_RS05765 and AYS69_RS00830 and AYS69_RS06275 and AYS69_RS07140 and AYS69_RS01425 and AYS69_RS06505 and AYS69_RS07080 and AYS69_RS02280 and AYS69_RS06500 and AYS69_RS07520 and AYS69_RS01070 and AYS69_RS03170 and AYS69_RS07115 and AYS69_RS07130 and AYS69_RS06475 and AYS69_RS05105 and AYS69_RS04825 and AYS69_RS00235 and AYS69_RS07165 and AYS69_RS05810 and AYS69_RS01055 and AYS69_RS07110 and AYS69_RS00860 and AYS69_RS06550 and AYS69_RS06525 and AYS69_RS06255 and AYS69_RS07330 and AYS69_RS05370 and AYS69_RS07050 and (AYS69_RS04600 or WP_000126895.1) and AYS69_RS07170 and AYS69_RS03795 and AYS69_RS07135 and AYS69_RS04030 and AYS69_RS06820 and AYS69_RS01065 and AYS69_RS07035 and AYS69_RS04105 and AYS69_RS00200 and AYS69_RS06285 and AYS69_RS06515 and AYS69_RS02385 and AYS69_RS07055 and AYS69_RS07155 and AYS69_RS01795 and AYS69_RS02850 and AYS69_RS03525 and AYS69_RS07100 and AYS69_RS05825 and AYS69_RS06520 and AYS69_RS07125 and AYS69_RS00865 and AYS69_RS03075 and AYS69_RS07145 and AYS69_RS06775 and (WP_001223533.1 or AYS69_RS06220) and AYS69_RS07105 and AYS69_RS03280 and AYS69_RS04110 and unknown gene and AYS69_RS07160 and AYS69_RS07150 and AYS69_RS07090 and AYS69_RS02285 and AYS69_RS07095 and AYS69_RS01335 and AYS69_RS07060 and AYS69_RS07120 | -
rtranscription: RNA transcription | -> RNA transcription | cytoplasm | - | (WP_000792206.1 or AYS69_RS04280) and AYS69_RS06510 and AYS69_RS07040 and AYS69_RS03910 and (WP_000725831.1 or AYS69_RS00885) and unknown gene and AYS69_RS06510 and (AYS69_RS07335 or WP_001112425.1) and AYS69_RS06260 and unknown gene and AYS69_RS07685 and unknown genes | -
Boundary reactions, cytoplasm, leaves the system: 4-Hydroxy-benzyl alcohol; 5-deoxyribose; 5-Methylthio-D-ribose; S-Adenosyl-4-methylthio-2-oxobutanoate; Sodium; Biotin; 5-Deoxyadenosine; L-homocysteine; KDO(2)-lipid IV(A) with laurate.
Boundary reactions, cytoplasm, both ways: 4,5-dihydroxy-2,3-pentanedione; Produced biomass; Sulfur.
Boundary reactions, extracellular, both ways: 7-Aminoclonazepam; chenodeoxycholate; Acetate; Acetoacetate; Adenine; Adenosylcobalamin; 2-Oxoglutarate; L-alanine; L-alanyl-L-aspartate; L-alanyl-L-glutamine; L-alanyl-L-glutamate; L-alanylglycine; L-alanyl-L-histidine; L-alanyl-L-leucine; L-alanyl-L-threonine; 7-Amino Nitrozepam; L-arginine; L-asparagine; L-aspartate; Biotin; Butyrate; benzoate; Benzamide; calcium(2+); Cadmium; L-cysteinylglycine; Chloramphenicol; Cholate; Chloride; Carbon dioxide; Co2+; Cu2+; L-cysteine; Clonazepam; deoxycholic acid; glycochenodeoxycholate; Fe2+; Fe3+; Folate; Fumarate; D-Galactose; glycocholate; D-glucose; D-gluconate; L-glutamine; L-glutamate; Glycine; Glycyl-L-asparagine; Glycyl-L-aspartate; glycine betaine; Glycerol; Gly-Cys; Glycyl-L-glutamine; Glycyl-L-glutamate; Glycylleucine; Glycyl-L-methionine; Glycylphenylalanine; Glycylproline; Glycyl-L-tyrosine; proton; Water; Hydrogen sulfide; Hg2+; L-histidine; Hypoxanthine; L-isoleucine; potassium; L-lactate; L-leucine; L-malate; D-Methionine; L-methionine; L-methionyl-L-alanine; L-methionine-R-sulfoxide; L-Methionine Sulfoxide; magnesium; Mn2+; Menaquinone 8; Sodium; Nicotinamide; Nitrosochloramphenicol; Ammonium; nickel; Nitrite; Nitrazepam, Benzalin, Neozepam; O2; Lead; L-phenylalanine; Protoheme; hydrogenphosphate; Pimelate; (R)-Pantothenate; Diphosphate; L-proline; Putrescine; Pyridoxine; Pyruvate; Riboflavin; L-serine; sulfate; Spermidine; Succinate; Taurine; taurocholate; taurochenodeoxycholate; Taurodeoxycholic acid; Thiamin; Thymidine; Urea; L-valine; Zinc.